One subsystem of carve_Btheta (inestm28/BioinformaticsDissertation2022), a genome-scale metabolic model of an organism or community that the file does not name: 17 reactions and 19 genes.
The model file names no subsystems; reactions are grouped by the subsystem or pathway that their identifiers have in BiGG, VMH, KEGG or MetaCyc, so a group may be only a fragment of its pathway.

- 2-Amino-4-hydroxy-6-(erythro-1,2,3-trihydroxypropyl)dihydropteridine triphosphate + 3 H2O -> Dihydroneopterin + 2 H+ + 3 Phosphate in the cytosol. Alkaline phosphatase  Dihydroneopterin (EC 3.1.3.1), encoded by WP_008766999.1. KEGG R04620; MetaNetX MNXR139295.
- Folate + NADPH + H+ -> 7,8-Dihydrofolate + NADP+ in the cytosol. Folate reductase (EC 1.5.1.3), encoded by WP_008766460.1. Rhea 31103, 31104; KEGG R02236; MetaNetX MNXR97400.
- 5-Formiminotetrahydrofolate + 2 H+ -> 5,10-Methenyltetrahydrofolate + Ammonium in the cytosol. Formimidoyltransferase cyclodeaminase reversible (EC 4.3.1.4), encoded by WP_011108450.1. Rhea 22736, 22737; KEGG R02302; MetaNetX MNXR99667.
- H2O + 5,10-Methenyltetrahydrofolate <-> 10-Formyltetrahydrofolate + H+ in the cytosol. Methenyltetrahydrofolate cyclohydrolase (EC 1.5.1.15, 3.5.4.9), encoded by WP_008767914.1 or WP_011107423.1 or WP_011108450.1. Rhea 23700, 23701; KEGG R01655; MetaNetX MNXR101748.
- 10-Formyltetrahydrofolate + H2O -> Formate + H+ + 5,6,7,8-Tetrahydrofolate in the cytosol. Formyltetrahydrofolate deformylase (EC 3.5.1.10), encoded by WP_008762395.1. Rhea 19833, 19834; KEGG R00944; MetaNetX MNXR99669.
- ATP + Formate + 5,6,7,8-Tetrahydrofolate -> 10-Formyltetrahydrofolate + ADP + Phosphate in the cytosol. Formate-tetrahydrofolate ligase (EC 6.3.4.3), encoded by WP_008767914.1 or WP_011107423.1. Rhea 20221, 20222; KEGG R00943; MetaNetX MNXR99672.
- Glycine + NAD+ + 5,6,7,8-Tetrahydrofolate -> CO2 + 5,10-Methylenetetrahydrofolate + NADH + Ammonium in the cytosol. Glycine Cleavage System (EC 1.4.4.2, 1.8.1.4, 2.1.2.10), encoded by WP_008765165.1 or (WP_008764743.1 and WP_011108698.1) or (WP_008765866.1 and WP_011108698.1) or (WP_008765165.1 and WP_008765866.1 and WP_008766155.1) or (WP_008765165.1 and WP_008765866.1 and WP_011108698.1). Rhea 27758, 27759; KEGG R01221; MetaNetX MNXR100330.
- 5,10-Methylenetetrahydrofolate + NADP+ <-> 5,10-Methenyltetrahydrofolate + NADPH in the cytosol. Methylenetetrahydrofolate dehydrogenase (NADP) (EC 1.5.1.5), encoded by WP_008767914.1. Rhea 22812, 22813; KEGG R01220; MetaNetX MNXR101749.
- H2O + 5,10-Methenyltetrahydrofolate -> 5-Formyltetrahydrofolate + H+ in the cytosol. Tetrahydrofolate aminomethyltransferase (EC 2.1.2.10), encoded by WP_011107424.1. Rhea 34767, 34768; KEGG R02300; MetaNetX MNXR99614.
- 5-Formyltetrahydrofolate + H+ -> H2O + 5,10-Methenyltetrahydrofolate in the cytosol. Aminomethyltransferase (EC 2.1.2.10), encoded by WP_008764743.1. Rhea 34767, 34768; KEGG R02300; MetaNetX MNXR99614.
- 5-Formyltetrahydrofolate + ATP -> ADP + 5,10-Methenyltetrahydrofolate + Phosphate in the cytosol. 5 formethyltetrahydrofolate cyclo ligase (EC 6.3.3.2), encoded by WP_032813618.1. Rhea 10488, 10489; KEGG R02301; MetaNetX MNXR99668.
- 5-Formyltetrahydrofolate + L-Glutamate -> N-Formyl-L-glutamate + 5,6,7,8-Tetrahydrofolate in the cytosol. 5-Formyltetrahydrofolate (EC 2.1.2.5), encoded by WP_008765436.1. Rhea 23240, 23241; KEGG R03189; MetaNetX MNXR100282.
- 5,10-Methylenetetrahydrofolate + NAD+ -> 5,10-Methenyltetrahydrofolate + NADH in the cytosol. Methylenetetrahydrofolate dehydrogenase  NAD (EC 1.5.1.15), encoded by WP_011108269.1. Rhea 22892, 22893; KEGG R01218; MetaNetX MNXR101750.
- 2 H+ + 5,10-Methylenetetrahydrofolate + NADH -> 5-Methyltetrahydrofolate + NAD+ in the cytosol. 5,10-methylenetetrahydrofolate reductase (NADH) (EC 1.5.1.20), encoded by WP_008766920.1. Rhea 19821, 19822; KEGG R07168; MetaNetX MNXR101751.
- 2 H+ + 5,10-Methylenetetrahydrofolate + NADPH -> 5-Methyltetrahydrofolate + NADP+ in the cytosol. 5 10 methylenetetrahydrofolatereductase  NADPH (EC 1.5.1.20), encoded by WP_008764881.1 or WP_008766920.1. Rhea 19817, 19818; KEGG R01224; MetaNetX MNXR101752.
- 2 Amino 4 hydroxy 6 hydroxymethyl 7 8 dihydropteridine + ATP -> 2 Amino 4 hydroxy 6 hydroxymethyl 7 8 dihydropteridine diphosphate + AMP + H+ in the cytosol. 2-amino-4-hydroxy-6-hydroxymethyldihydropteridine diphosphokinase, encoded by WP_008762823.1. MetaNetX MNXR138523.
- 2 Amino 4 hydroxy 6 hydroxymethyl 7 8 dihydropteridine diphosphate + 4-Aminobenzoate -> Dihydropteroate + Diphosphate in the cytosol. Dihydropteroate synthase (EC 2.5.1.15), encoded by WP_008767053.1. MetaNetX MNXR143108.

Subsystem: Folate Metabolism